. (ModelSEED/MicrobiomeNotebooks): Glycine, serine and threonine metabolism
Organism: Clostridium sporogenes ATCC 15579
24 reactions and 32 genes.
The model file names no subsystems; reactions are grouped by the subsystem or pathway that their identifiers have in BiGG, VMH, KEGG or MetaCyc, so a group may be only a fragment of its pathway.

- ATP + L-Aspartate ⇌ ADP + 4-Phospho-L-aspartate in the cytosol. ATP:L-aspartate 4-phosphotransferase (EC 2.7.2.4), encoded by IBJDOL_08855 or IBJDOL_12175 or IBJDOL_17190.
- NADPH + H+ + 4-Phospho-L-aspartate → NADP + Phosphate + L-Aspartate4-semialdehyde in the cytosol. L-Aspartate-4-semialdehyde:NADP+ oxidoreductase (phosphorylating) (EC 1.2.1.11), encoded by IBJDOL_16180.
- NAD + L-Homoserine ⇌ NADH + H+ + L-Aspartate4-semialdehyde in the cytosol. L-Homoserine:NAD+ oxidoreductase (EC 1.1.1.3), encoded by IBJDOL_08860 or IBJDOL_09670.
- NADP + L-Homoserine ⇌ NADPH + H+ + L-Aspartate4-semialdehyde in the cytosol. L-Homoserine:NADP+ oxidoreductase (EC 1.1.1.3), encoded by IBJDOL_08860 or IBJDOL_09670.
- ATP + Glycerate → ADP + H+ + 3-Phosphoglycerate in the cytosol. ATP:(R)-glycerate 3-phosphotransferase (EC 2.7.1.31), encoded by IBJDOL_11625.
- NAD + 3-Phosphoglycerate ⇌ NADH + H+ + 3-Phosphonooxypyruvate in the cytosol. 3-Phospho-D-glycerate:NAD+ 2-oxidoreductase (EC 1.1.1.95), encoded by IBJDOL_06035 or IBJDOL_18730.
- H2O + O2 + Aminoacetone → NH3 + H2O2 + 2-Oxopropanal in the cytosol. Aminoacetone:oxygen oxidoreductase(deaminating)(flavin-containing) (EC 1.4.3.21, 1.4.3.4), encoded by IBJDOL_06350.
- ATP + L-Homoserine → ADP + H+ + O-Phospho-L-homoserine in the cytosol. ATP:L-homoserine O-phosphotransferase (EC 2.7.1.39), encoded by IBJDOL_08850.
- H2O + O-Phospho-L-homoserine → Phosphate + L-Threonine in the cytosol. O-phospho-L-homoserine phosphate-lyase (adding water;L-threonine-forming) (EC 4.2.3.1, 4.2.99.2), encoded by IBJDOL_08845.
- L-Threonine → NH3 + 2-Oxobutyrate in the cytosol. L-threonine ammonia-lyase (2-oxobutanoate-forming) (EC 4.3.1.19), encoded by IBJDOL_18165.
- NAD + L-Threonine ⇌ NADH + H+ + L-2-Amino-acetoacetate in the cytosol. L-Threonine:NAD+ oxidoreductase (EC 1.1.1.103), encoded by IBJDOL_11045.
- L-Threonine ⇌ Glycine + Acetaldehyde in the cytosol. L-threonine acetaldehyde-lyase (glycine-forming) (EC 4.1.2.5), encoded by IBJDOL_11615.
- H2O + Glycine + 5-10-Methylenetetrahydrofolate ⇌ L-Serine + Tetrahydrofolate in the cytosol. 5,10-Methylenetetrahydrofolate:glycine hydroxymethyltransferase (EC 2.1.2.1), encoded by IBJDOL_13045.
- L-Serine → NH3 + Pyruvate in the cytosol. L-serine ammonia-lyase (EC 4.2.1.13, 4.3.1.17, 4.3.1.19), encoded by IBJDOL_18165 or (IBJDOL_06490 and IBJDOL_06485).
- Pyruvate + L-Serine ⇌ L-Alanine + Hydroxypyruvate in the cytosol. L-Serine:pyruvate aminotransferase (EC 2.6.1.51), encoded by IBJDOL_06030 or IBJDOL_10450.
- L-Serine + Homocysteine ⇌ H2O + (2R)-2-azaniumyl-4-{[(2R)-2-azaniumyl-2-carboxylatoethyl]sulfanyl}butanoate in the cytosol. L-serine hydro-lyase (adding homocysteine; L-cystathionine-forming) (EC 4.2.1.22), encoded by IBJDOL_03970.
- L-Serine + Indoleglycerol phosphate → H2O + L-Tryptophan + Glyceraldehyde3-phosphate in the cytosol. L-serine hydro-lyase [adding 1-C-(indol-3-yl)glycerol 3-phosphate; L-tryptophan and glyceraldehyde-3-phosphate-forming] (EC 4.2.1.20), no gene assigned.
- Tetrahydrofolate + S-Aminomethyldihydrolipoylprotein → NH3 + 5-10-Methylenetetrahydrofolate + Dihydrolipolprotein in the cytosol. S-aminomethyldihydrolipoylprotein:(6S)-tetrahydrofolate aminomethyltransferase (ammonia-forming) (EC 2.1.2.10), encoded by IBJDOL_03860 and IBJDOL_03855.
- NAD + Dihydrolipolprotein ⇌ NADH + H+ + Lipoylprotein in the cytosol. dihydrolipoylprotein:NAD+ oxidoreductase (EC 1.8.1.4), encoded by IBJDOL_03875.
- Glycine + H+ + Lipoylprotein → CO2 + S-Aminomethyldihydrolipoylprotein in the cytosol. glycine:lipoylprotein oxidoreductase (decarboxylating and acceptor-aminomethylating) (EC 1.4.4.2), encoded by IBJDOL_03870 or IBJDOL_03865.
- L-Allothreonine ⇌ Glycine + Acetaldehyde in the cytosol. L-Allothreonine acetaldehyde-lyase (EC 4.1.2.48, 4.1.2.49, 4.1.2.5), encoded by IBJDOL_11615.
- H2O + phosphoserine → Phosphate + L-Serine in the cytosol. O-phospho-L-serine phosphohydrolase (EC 3.1.3.3), encoded by IBJDOL_05830 or IBJDOL_13795.
- H2O + Cystathionine → NH3 + L-Cysteine + 2-Oxobutyrate in the cytosol. L-cystathionine cysteine-lyase (deaminating; 2-oxobutanoate-forming) (EC 4.4.1.1), encoded by IBJDOL_03980.
- NAD + Choline ⇌ NADH + H+ + Betaine aldehyde in the cytosol. choline dehydrogenase (EC 1.1.1.1), encoded by IBJDOL_01910 or IBJDOL_07765 or IBJDOL_10910.

Genes: IBJDOL_18165, IBJDOL_06490, IBJDOL_06485, IBJDOL_03875, IBJDOL_08855, IBJDOL_12175, IBJDOL_17190, IBJDOL_11625, IBJDOL_13045, IBJDOL_06350, IBJDOL_08860, IBJDOL_09670, IBJDOL_16180, IBJDOL_06030, IBJDOL_10450, IBJDOL_08850, IBJDOL_05830, IBJDOL_13795, IBJDOL_08845, IBJDOL_03870, IBJDOL_03865, IBJDOL_06035, IBJDOL_18730, IBJDOL_03860, IBJDOL_03855, IBJDOL_11045, IBJDOL_03980, IBJDOL_11615, IBJDOL_01910, IBJDOL_07765, IBJDOL_10910, IBJDOL_03970